Cardiolipin Biosynthesis CL(12:0(3-OH)/16:1(9Z)/12:0(3-OH)/16:1(9Z)) (SMP0672885)

Organism: Escherichia coli O157:H7
Category: Metabolite Pathway / Metabolic

Description:
Phospholipids are membrane components in E. coli. The major phospholipids of E. coli are phosphatidylethanolamine, phosphatidylglycerol, and cardiolipin. All phospholipids contain sn-glycerol-3-phosphate esterified with fatty acids at the sn-1 and sn-2 positions. The reaction starts from a glycerone phosphate (dihydroxyacetone phosphate) produced in glycolysis. The glycerone phosphate is transformed into an sn-glycerol 3-phosphate (glycerol 3 phosphate) by NADPH-driven glycerol-3-phosphate dehydrogenase. sn-Glycerol 3-phosphate is transformed to a 1-acyl-sn-glycerol 3-phosphate (lysophosphatidic acid). This can be achieved by an sn-glycerol-3-phosphate acyltransferase that interacts either with a long-chain acyl-CoA or with an acyl-[acp]. The 1-acyl-sn-glycerol 3-phosphate is transformed into a 1,2-diacyl-sn-glycerol 3-phosphate (phosphatidic acid) through a 1-acylglycerol-3-phosphate O-acyltransferase. This compound is then converted into a CPD-diacylglycerol through a CTP phosphatidate cytididyltransferase. CPD-diacylglycerol can be transformed either into an L-1-phosphatidylserine or an L-1-phosphatidylglycerol-phosphate through a phosphatidylserine synthase or a phosphatidylglycerophosphate synthase, respectively. The L-1-phosphatidylserine transforms into L-1-phosphatidylethanolamine through a phosphatidylserine decarboxylase. On the other hand, L-1-phosphatidylglycerol-phosphate gets transformed into an L-1-phosphatidyl-glycerol through a phosphatidylglycerophosphatase. These 2 products combine to produce a cardiolipin and an ethanolamine. The L-1 phosphatidyl-glycerol can also interact with cardiolipin synthase resulting in a glycerol and a cardiolipin.

References:
PMID 8041620, PMID 9278503, PMID 16738553, PMID 10074094, PMID 6251087, PMID 6997313, PMID 1557036, PMID 2995358, PMID 2002065, PMID 9205837, PMID 3042771, PMID 7610040, PMID 3003065, PMID 8195097, PMID 9097040, PMID 2846511, PMID 8940025